Organism: Mus musculus
Category: Metabolic

## Summary
A triglyceride (TG, triacylglycerol, TAG, or triacylglyceride) is an ester derived from glycerol and three fatty acids. Triglycerides are the main constituents of body fat in humans and other animals, as well as vegetable fat. They are also present in the blood to enable the bidirectional transference of adipose fat and blood glucose from the liver, and are a major component of human skin oils (Wikipedia). De novo biosynthesis of triglycerides is also known as the phosphatidic acid pathway, and it is mainly associated with the liver and adipose tissue. All membrane-localized enzymes are coloured dark green in the image. First, dihydroxyacetone phosphate (or glycerone phosphate) from glycolysis is used by the cytosolic enzyme glycerol-3-phosphate dehydrogenase [NAD(+)] to synthesize sn-glycerol 3-phosphate. Second, the mitochondrial outer membrane enzyme glycerol-3-phosphate acyltransferase esterifies an acyl-group to the sn-1 position of sn-glycerol 3-phosphate to form 1-acyl-sn-glycerol 3-phosphate (lysophosphatidic acid or LPA). The next three steps are localized to the endoplasmic reticulum membrane. The enzyme 1-acyl-sn-glycerol-3-phosphate acyltransferase converts LPA into phosphatidic acid (1,2-diacyl-sn-glycerol 3-phosphate) by esterifying an acyl-group to the sn-2 position of the glycerol backbone. Next, magnesium-dependent phosphatidate phosphatase catalyzes the conversion of phosphatidic acid into diacylglycerol. Last, the enzyme diacylglycerol O-acyltransferase synthesizes triacylglycerol from diacylglycerol and a fatty acyl-CoA.

## Proteins
Diacylglycerol O-acyltransferase 1 (Dgat1, Q9Z2A7); Glycerol-3-phosphate acyltransferase 1, mitochondrial (Gpam, Q61586); Phosphatidate phosphatase LPIN1 (Lpin1, Q91ZP3); 1-acyl-sn-glycerol-3-phosphate acyltransferase beta (Agpat2, Q8K3K7); Glycerol-3-phosphate dehydrogenase [NAD(+)], cytoplasmic (Gpd1, P13707)

## Metabolites
Coenzyme A; DG(i-24:0/i-16:0/0:0); Dihydroxyacetone phosphate; Glycerol 3-phosphate; Hydrogen Ion; Isohexadecanoyl-CoA; Isotetracosanoyl-CoA; LPA(i-24:0/0:0); NAD; NADH; PA(i-24:0/i-16:0); Phosphate; TG(i-24:0/i-16:0/i-16:0); Water

## Reactions
1. NADH + Dihydroxyacetone phosphate + Hydrogen Ion => NAD + Glycerol 3-phosphate; catalyst: Glycerol-3-phosphate dehydrogenase [NAD(+)], cytoplasmic (Gpd1)
2. Isotetracosanoyl-CoA + Glycerol 3-phosphate => Coenzyme A + LPA(i-24:0/0:0); catalyst: Glycerol-3-phosphate acyltransferase 1, mitochondrial (Gpam)
3. Transport: LPA(i-24:0/0:0) [Mitochondrial Outer Membrane] => LPA(i-24:0/0:0) [Endoplasmic Reticulum Membrane]
4. Isohexadecanoyl-CoA + LPA(i-24:0/0:0) => Coenzyme A + PA(i-24:0/i-16:0); catalyst: 1-acyl-sn-glycerol-3-phosphate acyltransferase beta (Agpat2)
5. Water + PA(i-24:0/i-16:0) => DG(i-24:0/i-16:0/0:0) + Phosphate; catalyst: Phosphatidate phosphatase LPIN1 (Lpin1)
6. Isohexadecanoyl-CoA + DG(i-24:0/i-16:0/0:0) => Coenzyme A + TG(i-24:0/i-16:0/i-16:0); catalyst: Diacylglycerol O-acyltransferase 1 (Dgat1)

## Linked pathways
Glycolysis via Dihydroxyacetone phosphate

Pathway: De Novo Triacylglycerol Biosynthesis TG(i-24:0/i-16:0/i-16:0) (SMP0104520, PW105560)